A KEGG organism pathway
Organism: Candidatus Palibaumannia cicadellinicola BGSS (Prokaryotes > Bacteria > other Gammaproteobacteria > Palibaumannia)
Derived from the reference map by orthology, which does not show that the pathway is active here.
Only part of this genome's gene assignments is listed here.

Reaction sequence 1:
Step 1: D-Fructose 6-phosphate => D-Glucosamine 6-phosphate. L-Glutamine + D-Fructose 6-phosphate <=> L-Glutamate + D-Glucosamine 6-phosphate (R00768, EC 2.6.1.16). Catalysed by glutamine---fructose-6-phosphate transaminase (isomerizing): IM45_323.
Step 2: D-Glucosamine 6-phosphate <=> alpha-D-Glucosamine 1-phosphate. alpha-D-Glucosamine 1-phosphate <=> D-Glucosamine 6-phosphate (R02060, EC 5.4.2.10). Catalysed by phosphoglucosamine mutase: IM45_1393.
Step 3: alpha-D-Glucosamine 1-phosphate => N-Acetyl-alpha-D-glucosamine 1-phosphate. Acetyl-CoA + alpha-D-Glucosamine 1-phosphate <=> CoA + N-Acetyl-alpha-D-glucosamine 1-phosphate (R05332, EC 2.3.1.157). Catalysed by bifunctional UDP-N-acetylglucosamine pyrophosphorylase / glucosamine-1-phosphate N-acetyltransferase: IM45_325.
Step 4: N-Acetyl-alpha-D-glucosamine 1-phosphate => UDP-N-acetyl-alpha-D-glucosamine. UTP + N-Acetyl-alpha-D-glucosamine 1-phosphate <=> Diphosphate + UDP-N-acetyl-alpha-D-glucosamine (R00416, EC 2.7.7.23). Catalysed by bifunctional UDP-N-acetylglucosamine pyrophosphorylase / glucosamine-1-phosphate N-acetyltransferase: IM45_325.
Step 5: UDP-N-acetyl-alpha-D-glucosamine => UDP-N-acetyl-3-(1-carboxyvinyl)-D-glucosamine. Phosphoenolpyruvate + UDP-N-acetyl-alpha-D-glucosamine <=> UDP-N-acetyl-3-(1-carboxyvinyl)-D-glucosamine + Orthophosphate (R00660, EC 2.5.1.7). Catalysed by UDP-N-acetylglucosamine 1-carboxyvinyltransferase: IM45_073.
Step 6: UDP-N-acetyl-3-(1-carboxyvinyl)-D-glucosamine => UDP-N-acetylmuramate. UDP-N-acetylmuramate + NAD+ <=> UDP-N-acetyl-3-(1-carboxyvinyl)-D-glucosamine + NADH + H+ (R03191, EC 1.3.1.98). Catalysed by UDP-N-acetylmuramate dehydrogenase: IM45_1109. Alternatively: UDP-N-acetylmuramate + NADP+ <=> UDP-N-acetyl-3-(1-carboxyvinyl)-D-glucosamine + NADPH + H+ (R03192, EC 1.3.1.98). Catalysed by UDP-N-acetylmuramate dehydrogenase: IM45_1109.

Further reactions:
  alpha-D-Glucose 6-phosphate <=> D-Glucose 1-phosphate. D-Glucose 1-phosphate <=> alpha-D-Glucose 6-phosphate (R00959, EC 5.4.2.2). Catalysed by phosphoglucomutase: IM45_220.
  UDP-N-acetyl-alpha-D-glucosamine <=> UDP-N-acetyl-D-mannosamine (R00420, EC 5.1.3.14). Catalysed by UDP-N-acetylglucosamine 2-epimerase (non-hydrolysing): IM45_434.
  alpha-D-Glucose 6-phosphate <=> beta-D-Fructose 6-phosphate (R02740, EC 5.3.1.9). Catalysed by glucose-6-phosphate isomerase: IM45_021.
  alpha-D-Glucose 6-phosphate <=> D-Fructose 6-phosphate (R13199, EC 5.3.1.9). Catalysed by glucose-6-phosphate isomerase: IM45_021.
  D-Glucose 1-phosphate => dTDP-glucose. dTTP + D-Glucose 1-phosphate <=> Diphosphate + dTDP-glucose (R02328, EC 2.7.7.24). Catalysed by glucose-1-phosphate thymidylyltransferase: IM45_430.
  D-Mannose => D-Mannose 6-phosphate. Protein N(pi)-phospho-L-histidine + D-Mannose <=> Protein histidine + D-Mannose 6-phosphate (R02630, EC 2.7.1.191). Catalysed by mannose PTS system EIIAB component: IM45_1002; mannose PTS system EIIC component: IM45_1000; mannose PTS system EIID component: IM45_998.

The pathway described above: Amino sugar and nucleotide sugar metabolism - Candidatus Palibaumannia cicadellinicola BGSS
KEGG pathway bcib00520
Class: Metabolism > Glycan biosynthesis and metabolism

Modules complete in this genome:
  UDP-GlcNAc biosynthesis, prokaryotes, Fru-6P => UDP-GlcNAc (M00909)
  UDP-MurNAc biosynthesis, Fru-6P => UDP-MurNAc (M00995)
